Ascorbate and aldarate metabolism - Corynebacterium ulcerans 0102
KEGG pathway cue00053
Organism: Corynebacterium ulcerans 0102 (Prokaryotes > Bacteria > Actinomycetota > Corynebacterium)
Projected from a reference pathway through KEGG orthologs, so not all of it need apply to this organism.
Class: Metabolism > Carbohydrate metabolism

## Reactions
* UDP-glucose => UDP-glucuronate. UDP-glucose + H2O + 2 NAD+ <=> UDP-glucuronate + 2 NADH + 2 H+ (R00286, EC 1.1.1.22). Catalysed by UDPglucose 6-dehydrogenase: udgA (CULC0102_2152).
* Ascorbate => L-Ascorbate 6-phosphate. Protein N(pi)-phospho-L-histidine + Ascorbate <=> Protein histidine + L-Ascorbate 6-phosphate (R07671, EC 2.7.1.194). Catalysed by ascorbate PTS system EIIA or EIIAB component: CULC0102_0125; ascorbate PTS system EIIC component: CULC0102_0126.

## Compounds on the reference map, across all species
Pyruvate; 2-Oxoglutarate; UDP-glucose; Ascorbate; GDP-mannose; myo-Inositol; UDP-glucuronate; D-Glucuronate; D-Xylulose 5-phosphate; L-Arabinose; D-Galacturonate; 2,5-Dioxopentanoate; L-Arabinonate; 3-Dehydro-L-gulonate; 5-Dehydro-4-deoxy-D-glucarate; 2-Dehydro-3-deoxy-L-arabinonate; L-Gulonate; D-Glucarate; D-Galactarate; L-Gulono-1,4-lactone; Monodehydroascorbate; L-Ribulose 5-phosphate; L-Arabinono-1,4-lactone; L-Galactono-1,4-lactone; 2-Hydroxy-3-oxopropanoate; Threonate; L-Galactose; GDP-L-galactose; D-Glucuronolactone; 3-Dehydro-L-threonate; L-xylo-Hexulonolactone; L-Xylulose 5-phosphate; 2-Dehydro-3-deoxy-D-xylonate; 2-Dehydro-3-deoxy-D-glucarate; (4R,5S)-4,5,6-Trihydroxy-2,3-dioxohexanoate; D-Glucuronate 1-phosphate; 5-Hydroxy-2,4-dioxopentanoate; L-Xylonate; L-Lyxonate; Dehydroascorbate; 3-Dehydro-L-gulonate 6-phosphate; L-Gulose; L-Gulose 1-phosphate; GDP-L-gulose; beta-L-Galactose 1-phosphate; L-Galactonate; L-Ascorbate 6-phosphate
